Organism: Homo sapiens
Category: Metabolite Pathway / Metabolic

## Description
A triglyceride (TG, triacylglycerol, TAG, or triacylglyceride) is an ester derived from glycerol and three fatty acids. Triglycerides are the main constituents of body fat in humans and other animals, as well as vegetable fat. They are also present in the blood to enable the bidirectional transference of adipose fat and blood glucose from the liver, and are a major component of human skin oils. (Wikipedia) De novo biosynthesis of triglycerides is also known as the phosphatidic acid pathway, and it is mainly associated with the liver and adipose tissue. All membrane-localized enzymes are coloured dark green in the image. First, dihydroxyacetone phosphate (or glycerone phosphate) from glycolysis is used by the cytosolic enzyme glycerol-3-phosphate dehydrogenase [NAD(+)] to synthesize sn-glycerol 3-phosphate. Second, the mitochondrial outer membrane enzyme glycerol-3-phosphate acyltransferase esterifies an acyl-group to the sn-1 position of sn-glycerol 3-phosphate to form 1-acyl-sn-glycerol 3-phosphate (lysophosphatidic acid or LPA). The next three steps are localized to the endoplasmic reticulum membrane. The enzyme 1-acyl-sn-glycerol-3-phosphate acyltransferase converts LPA into phosphatidic acid (1,2-diacyl-sn-glycerol 3-phosphate) by esterifying an acyl-group to the sn-2 position of the glycerol backbone. Next, magnesium-dependent phosphatidate phosphatase catalyzes the conversion of phosphatidic acid into diacylglycerol. Last, the enzyme diacylglycerol O-acyltransferase synthesizes triacylglycerol from diacylglycerol and a fatty acyl-CoA.

## Reactions and transport
1. NADH + Dihydroxyacetone phosphate + Hydrogen Ion => NAD + Glycerol 3-phosphate; enzyme: Glycerol-3-phosphate dehydrogenase [NAD(+)], cytoplasmic (GPD1)
2. Palmityl-CoA + Glycerol 3-phosphate => Coenzyme A + LPA(16:0/0:0); enzyme: Glycerol-3-phosphate acyltransferase 1, mitochondrial (GPAM)
3. LPA(16:0/0:0) + Meadoyl-CoA => Coenzyme A + PA(16:0/20:3(5Z,8Z,11Z)); enzyme: 1-acyl-sn-glycerol-3-phosphate acyltransferase alpha (AGPAT1)
4. Water + PA(16:0/20:3(5Z,8Z,11Z)) => DG(16:0/20:3(5Z,8Z,11Z)/0:0) + Phosphate; enzyme: Phosphatidate phosphatase LPIN1 (LPIN1)
5. Oleoyl-CoA + DG(16:0/20:3(5Z,8Z,11Z)/0:0) => Coenzyme A + TG(16:0/20:3(5Z,8Z,11Z)/18:1(9Z)); enzyme: Diacylglycerol O-acyltransferase 1 (DGAT1)

## Linked pathways
Glycolysis via Dihydroxyacetone phosphate

## Proteins
Glycerol-3-phosphate acyltransferase 1, mitochondrial (GPAM, Q9HCL2); Glycerol-3-phosphate dehydrogenase [NAD(+)], cytoplasmic (GPD1, P21695); 1-acyl-sn-glycerol-3-phosphate acyltransferase alpha (AGPAT1, Q99943); Diacylglycerol O-acyltransferase 1 (DGAT1, O75907); Phosphatidate phosphatase LPIN1 (LPIN1, Q14693)

## Metabolites
Coenzyme A; DG(16:0/20:3(5Z,8Z,11Z)/0:0); Dihydroxyacetone phosphate; Glycerol 3-phosphate; Hydrogen Ion; LPA(16:0/0:0); Meadoyl-CoA; NAD; NADH; Oleoyl-CoA; PA(16:0/20:3(5Z,8Z,11Z)); Palmityl-CoA; Phosphate; TG(16:0/20:3(5Z,8Z,11Z)/18:1(9Z)); Water

## References
PMID 18238778, PMID 21873652, PMID 16214399, PMID 8944226, PMID 24549054, PMID 7772607, PMID 14702039, PMID 17974005

Pathway: De Novo Triacylglycerol Biosynthesis TG(16:0/20:3(5Z,8Z,11Z)/18:1(9Z)) (SMP0017883, PW018758)